Cardiolipin Biosynthesis CL(i-14:0/15:0/a-21:0/a-21:0) (PW317940)

Organism: Mus musculus
Category: Metabolic
Propagated by homology from PW234890

Reactions among these elements:
1. Dihydroxyacetone phosphate + NADH => Glycerol 3-phosphate + NAD; catalysed by Glycerol-3-phosphate dehydrogenase [NAD(+)], cytoplasmic (Gpd1)
2. Isotetradecanoyl-CoA + Glycerol 3-phosphate => Coenzyme A + LysoPA(i-14:0/0:0); catalysed by Glycerol-3-phosphate acyltransferase

Proteins:
Glycerol-3-phosphate dehydrogenase [NAD(+)], cytoplasmic (Gpd1, P13707); Glycerol-3-phosphate dehydrogenase [NAD(+)], cytoplasmic (Gpd1, Q5DTS5); 1-Acyl-sn-glycerol-3-phosphate acyltransferase epsilon (Agpat5, Q9D1E8); 1-acyl-sn-glycerol-3-phosphate acyltransferase epsilon (Agpat5, Q8CGN6); Phosphatidate cytidylyltransferase 2 (Cds2, Q99L43); Phosphatidate cytidylyltransferase 2 (Cds2, Q6NSU1); CDP-diacylglycerol--glycerol-3-phosphate 3-phosphatidyltransferase, mitochondrial (Pgs1, Q8BHF7); CDP-diacylglycerol--glycerol-3-phosphate 3-phosphatidyltransferase, mitochondrial (Pgs1, Q8R4R7); Phosphatidylglycerophosphatase and protein-tyrosine phosphatase 1 (Ptpmt1, Q66GT5); Phosphatidylglycerophosphatase and protein-tyrosine phosphatase 1 (Ptpmt1, Q9D622); Glycerol-3-phosphate acyltransferase; Cardiolipin synthase

Genes in the diagram:
Gpam, Crls1

Metabolites:
CDP-DG(a-21:0/a-21:0); Coenzyme A; Cytidine monophosphate; Cytidine triphosphate; Dihydroxyacetone phosphate; Glycerol 3-phosphate; Hydrogen Ion; Isotetradecanoyl-CoA; LysoPA(i-14:0/0:0); NAD; NADH; Pentadecanoyl-CoA; PG(16:0/16:0); Phosphate; Pyrophosphate; Water

Summary:
Cardiolipin (CL) is an important component of the inner mitochondrial membrane where it constitutes about 20% of the total lipid composition. It is essential for the optimal function of numerous enzymes that are involved in mitochondrial energy metabolism (Wikipedia). Cardiolipin biosynthesis occurs mainly in the mitochondria, but there also exists an alternative synthesis route for CDP-diacylglycerol that takes place in the endoplasmic reticulum. This second route may supplement this pathway. All membrane-localized enzymes are coloured dark green in the image. First, dihydroxyacetone phosphate (or glycerone phosphate) from glycolysis is used by the cytosolic enzyme glycerol-3-phosphate dehydrogenase [NAD(+)] to synthesize sn-glycerol 3-phosphate. Second, the mitochondrial outer membrane enzyme glycerol-3-phosphate acyltransferase esterifies an acyl-group to the sn-1 position of sn-glycerol 3-phosphate to form 1-acyl-sn-glycerol 3-phosphate (lysophosphatidic acid or LPA). Third, the enzyme 1-acyl-sn-glycerol-3-phosphate acyltransferase converts LPA into phosphatidic acid (PA or 1,2-diacyl-sn-glycerol 3-phosphate) by esterifying an acyl-group to the sn-2 position of the glycerol backbone. PA is then transferred to the inner mitochondrial membrane to continue cardiolipin synthesis. Fourth, magnesium-dependent phosphatidate cytidylyltransferase catalyzes the conversion of PA into CDP-diacylglycerol. Fifth, CDP-diacylglycerol--glycerol-3-phosphate 3-phosphatidyltransferase synthesizes phosphatidylglycerophosphate (PGP). Sixth, phosphatidylglycerophosphatase and protein-tyrosine phosphatase dephosphorylates PGP to form phosphatidylglycerol (PG). Last, cardiolipin synthase catalyzes the synthesis of cardiolipin by transferring a phosphatidyl group from a second CDP-diacylglycerol to PG. It requires a divalent metal cation cofactor.